CA (cumbof/muODE): UMP biosynthesis I
Organism: an organism or community that the file does not name
8 reactions and 6 genes.

reaction | equation | compartment | EC | gene rule | PMID
rxn00414_c0: hydrogen-carbonate:L-glutamine amido-ligase (ADP-forming, carbamate-phosphorylating) | H2O + 2 ATP + L-Glutamine + H2CO3 → Phosphate + 2 H+ + 2 ADP + L-Glutamate + Carbamoylphosphate | cytosol | 6.3.5.5 | AAVN02000008_1_88 and AAVN02000008_1_89 | -
rxn01018_c0: Carbamoyl-phosphate:L-aspartate carbamoyltransferase | Carbamoylphosphate + L-Aspartate ⇌ Phosphate + H+ + N-Carbamoyl-L-aspartate | cytosol | 2.1.3.2 | AAVN02000011_1_68 | -
rxn01465_c0: (S)-Dihydroorotate amidohydrolase | H2O + S-Dihydroorotate ⇌ H+ + N-Carbamoyl-L-aspartate | cytosol | 3.5.2.3 | AAVN02000011_1_69 | -
rxn07456_c0: rxn07456 | 2 ATP + NH3 + H2CO3 → Phosphate + 2 H+ + 2 ADP + Carbamoylphosphate | cytosol | 6.3.5.5 | AAVN02000008_1_88 and AAVN02000008_1_89 | -
rxn08335_c0: (S)-dihydroorotate:quinone oxidoreductase | S-Dihydroorotate + Ubiquinone-8 → Orotate + Ubiquinol-8 | cytosol | 1.3.98.1 | - | -
rxn01362_c0: Orotidine-5'-phosphate:diphosphate phospho-alpha-D-ribosyl-transferase | PRPP + Orotate → PPi + H+ + Orotidylic acid | cytosol | 2.4.2.10 | AAVN02000016_1_1 | -
rxn00710_c0: orotidine-5'-phosphate carboxy-lyase (UMP-forming) | H+ + Orotidylic acid → CO2 + UMP | cytosol | 4.1.1.23 | AAVN02000011_1_72 | -
rxn11759_c0: 5-fluorouridine monophosphate:diphosphate phospho-alpha-D-ribosyl-transferase | PRPP + 5-FU → PPi + 5-Fluorouridine monophosphate | cytosol | 2.4.2.10 | AAVN02000016_1_1 | -